Nitrotoluene degradation in Haloterrigena turkmenica (strain ATCC 51198 / DSM 5511 / NCIMB 13204 / VKM B-1734)
Subsystem of Path2Models BMID000000140444, a genome-scale metabolic model of Haloterrigena turkmenica (strain ATCC 51198 / DSM 5511 / NCIMB 13204 / VKM B-1734). It holds 1 reaction and 2 genes.
The model assigns no subsystems; reactions are grouped by the KEGG pathway of their KEGG reaction, so a group may be only a fragment of its pathway. Arrows are two-way because the pipeline did not curate directions.

reaction | equation | compartment | EC | gene rule | PMID
MNXR17778_i: R08034 | 2,4-Diamino-6-nitrotoluene ⇌ 2,4-Diamino-6-hydroxylaminotoluene | intracellular | 1.12.7.2, 1.12.99.6, 1.2.7.1, 1.2.7.4, 1.2.99.2, 2.1.1.245 | HTUR_RS19405 or HTUR_RS19415 | -

Genes: HTUR_RS19405, HTUR_RS19415